# Biosynthesis of nucleotide sugars - Variovorax paradoxus EPS
KEGG pathway vpe01250
Organism: Variovorax paradoxus EPS (Prokaryotes > Bacteria > Betaproteobacteria > Variovorax)
Genes are placed on KEGG's reference pathway by orthology. The organism may not use every step.
Class: Pathway map

[UDP-MurNAc biosynthesis, Fru-6P => UDP-MurNAc (module M00995, complete in this genome)]
1. D-Fructose 6-phosphate => D-Glucosamine 6-phosphate. L-Glutamine + D-Fructose 6-phosphate <=> L-Glutamate + D-Glucosamine 6-phosphate (R00768, EC 2.6.1.16). Catalysed by glutamine---fructose-6-phosphate transaminase (isomerizing): Varpa_1068.
2. D-Glucosamine 6-phosphate => alpha-D-Glucosamine 1-phosphate. alpha-D-Glucosamine 1-phosphate <=> D-Glucosamine 6-phosphate (R02060, EC 5.4.2.10). Catalysed by phosphoglucosamine mutase: Varpa_3301.
3. alpha-D-Glucosamine 1-phosphate => N-Acetyl-alpha-D-glucosamine 1-phosphate. Acetyl-CoA + alpha-D-Glucosamine 1-phosphate <=> CoA + N-Acetyl-alpha-D-glucosamine 1-phosphate (R05332, EC 2.3.1.157). Catalysed by bifunctional UDP-N-acetylglucosamine pyrophosphorylase / glucosamine-1-phosphate N-acetyltransferase: Varpa_1066.
4. N-Acetyl-alpha-D-glucosamine 1-phosphate => UDP-N-acetyl-alpha-D-glucosamine. UTP + N-Acetyl-alpha-D-glucosamine 1-phosphate <=> Diphosphate + UDP-N-acetyl-alpha-D-glucosamine (R00416, EC 2.7.7.23). Catalysed by bifunctional UDP-N-acetylglucosamine pyrophosphorylase / glucosamine-1-phosphate N-acetyltransferase: Varpa_1066.
5. UDP-N-acetyl-alpha-D-glucosamine => UDP-N-acetyl-3-(1-carboxyvinyl)-D-glucosamine. Phosphoenolpyruvate + UDP-N-acetyl-alpha-D-glucosamine <=> UDP-N-acetyl-3-(1-carboxyvinyl)-D-glucosamine + Orthophosphate (R00660, EC 2.5.1.7). Catalysed by UDP-N-acetylglucosamine 1-carboxyvinyltransferase: Varpa_1249, Varpa_2324.
6. UDP-N-acetyl-3-(1-carboxyvinyl)-D-glucosamine => UDP-N-acetylmuramate. UDP-N-acetylmuramate + NAD+ <=> UDP-N-acetyl-3-(1-carboxyvinyl)-D-glucosamine + NADH + H+ (R03191, EC 1.3.1.98). Catalysed by UDP-N-acetylmuramate dehydrogenase: Varpa_4362. Alternatively: UDP-N-acetylmuramate + NADP+ <=> UDP-N-acetyl-3-(1-carboxyvinyl)-D-glucosamine + NADPH + H+ (R03192, EC 1.3.1.98). Catalysed by UDP-N-acetylmuramate dehydrogenase: Varpa_4362.

[CMP-KDO biosynthesis, ribulose-5P => CMP-KDO (module M00063, complete in this genome)]
1. D-Ribulose 5-phosphate => D-Arabinose 5-phosphate. D-Arabinose 5-phosphate <=> D-Ribulose 5-phosphate (R01530, EC 5.3.1.13). Catalysed by arabinose-5-phosphate isomerase: Varpa_6015.
2. D-Arabinose 5-phosphate => 3-Deoxy-D-manno-octulosonate 8-phosphate. 3-Deoxy-D-manno-octulosonate 8-phosphate + Orthophosphate <=> Phosphoenolpyruvate + D-Arabinose 5-phosphate + H2O (R03254, EC 2.5.1.55). Catalysed by 2-dehydro-3-deoxyphosphooctonate aldolase (KDO 8-P synthase): Varpa_4619.
3. 3-Deoxy-D-manno-octulosonate 8-phosphate => 3-Deoxy-D-manno-octulosonate. 3-Deoxy-D-manno-octulosonate 8-phosphate + H2O <=> 3-Deoxy-D-manno-octulosonate + Orthophosphate (R03350, EC 3.1.3.45). Catalysed by 3-deoxy-D-manno-octulosonate 8-phosphate phosphatase (KDO 8-P phosphatase): Varpa_6014.
4. 3-Deoxy-D-manno-octulosonate => CMP-3-deoxy-D-manno-octulosonate. CTP + 3-Deoxy-D-manno-octulosonate <=> Diphosphate + CMP-3-deoxy-D-manno-octulosonate (R03351, EC 2.7.7.38). Catalysed by 3-deoxy-manno-octulosonate cytidylyltransferase (CMP-KDO synthetase): Varpa_3288.

[dTDP-L-Rha biosynthesis, Glc-1P => dTDP-L-Rha (module M00793, complete in this genome)]
1. D-Glucose 1-phosphate => dTDP-glucose. dTTP + D-Glucose 1-phosphate <=> Diphosphate + dTDP-glucose (R02328, EC 2.7.7.24). Catalysed by glucose-1-phosphate thymidylyltransferase: Varpa_0773.
2. dTDP-glucose => dTDP-4-oxo-6-deoxy-D-glucose. dTDP-glucose <=> dTDP-4-oxo-6-deoxy-D-glucose + H2O (R06513, EC 4.2.1.46). Catalysed by dTDP-glucose 4,6-dehydratase: Varpa_0771.
3. dTDP-4-oxo-6-deoxy-D-glucose <=> dTDP-4-dehydro-beta-L-rhamnose (R06514, EC 5.1.3.13). Catalysed by dTDP-4-dehydrorhamnose 3,5-epimerase: Varpa_0778.
4. dTDP-4-dehydro-beta-L-rhamnose => dTDP-L-rhamnose. dTDP-L-rhamnose + NADP+ <=> dTDP-4-dehydro-beta-L-rhamnose + NADPH + H+ (R02777, EC 1.1.1.133). Catalysed by dTDP-4-dehydrorhamnose reductase: Varpa_0772.

[UDP-MurNAc biosynthesis, anhMurNAc => UDP-MurNAc (module M00996, complete in this genome)]
1. 1,6-Anhydro-N-acetyl-beta-muramate => N-Acetylmuramic acid 6-phosphate. ATP + 1,6-Anhydro-N-acetyl-beta-muramate + H2O <=> ADP + N-Acetylmuramic acid 6-phosphate (R12755, EC 2.7.1.170). Catalysed by anhydro-N-acetylmuramic acid kinase: Varpa_5302.
2. N-Acetylmuramic acid 6-phosphate => N-Acetylmuramate. N-Acetylmuramic acid 6-phosphate + H2O <=> N-Acetylmuramate + Orthophosphate (R11785, EC 3.1.3.105). Catalysed by N-acetyl-D-muramate 6-phosphate phosphatase: Varpa_1785.
3. N-Acetylmuramate => N-Acetylmuramic acid alpha-1-phosphate. N-Acetylmuramate + ATP <=> N-Acetylmuramic acid alpha-1-phosphate + ADP (R11024, EC 2.7.1.221). Catalysed by N-acetylmuramate 1-kinase: Varpa_5997.
4. N-Acetylmuramic acid alpha-1-phosphate => UDP-N-acetylmuramate. N-Acetylmuramic acid alpha-1-phosphate + UTP <=> UDP-N-acetylmuramate + Diphosphate (R11025, EC 2.7.7.99). Catalysed by N-acetyl-alpha-D-muramate 1-phosphate uridylyltransferase: Varpa_5976.

[UDP-Glc biosynthesis, Glc => UDP-Glc (module M00549, complete in this genome)]
1. alpha-D-Glucose => alpha-D-Glucose 6-phosphate. ATP + alpha-D-Glucose <=> ADP + alpha-D-Glucose 6-phosphate (R01786, EC 2.7.1.2). Catalysed by glucokinase: Varpa_1046.
2. alpha-D-Glucose 6-phosphate => D-Glucose 1-phosphate. D-Glucose 1-phosphate <=> alpha-D-Glucose 6-phosphate (R00959, EC 5.4.2.2). Catalysed by phosphoglucomutase: Varpa_3215.
3. D-Glucose 1-phosphate => UDP-glucose. UTP + D-Glucose 1-phosphate <=> Diphosphate + UDP-glucose (R00289, EC 2.7.7.9). Catalysed by UTP--glucose-1-phosphate uridylyltransferase: Varpa_1400.

[UDP-QuiNAc biosynthesis, UDP-GlcNAc => UDP-QuiNAc (module M01009, complete in this genome)]
1. UDP-N-acetyl-alpha-D-glucosamine => UDP-2-acetamido-4-dehydro-2,6-dideoxyglucose. UDP-N-acetyl-alpha-D-glucosamine <=> UDP-2-acetamido-4-dehydro-2,6-dideoxyglucose + H2O (R10266, EC 4.2.1.135). Catalysed by UDP-N-acetylglucosamine 4,6-dehydratase: Varpa_4673.
2. UDP-2-acetamido-4-dehydro-2,6-dideoxyglucose => UDP-2-acetamido-2,6-dideoxy-alpha-D-glucose. UDP-2-acetamido-4-dehydro-2,6-dideoxyglucose + NADPH + H+ <=> UDP-2-acetamido-2,6-dideoxy-alpha-D-glucose + NADP+ (R12556, EC 1.1.1.426). Catalysed by UDP-N-acetyl-alpha-D-quinovosamine dehydrogenase: Varpa_4679. Alternatively: UDP-2-acetamido-4-dehydro-2,6-dideoxyglucose + NADH + H+ <=> UDP-2-acetamido-2,6-dideoxy-alpha-D-glucose + NAD+ (R12760, EC 1.1.1.426). Catalysed by UDP-N-acetyl-alpha-D-quinovosamine dehydrogenase: Varpa_4679.

[GDP-Man biosynthesis, Fru-6P => GDP-Man (module M01000, complete in this genome)]
1. D-Fructose 6-phosphate <=> D-Mannose 6-phosphate. D-Mannose 6-phosphate <=> D-Fructose 6-phosphate (R00772, EC 5.3.1.8). Catalysed by mannose-1-phosphate guanylyltransferase / mannose-6-phosphate isomerase: Varpa_2870.
2. D-Mannose 6-phosphate <=> D-Mannose 1-phosphate (R01818, EC 5.4.2.8). Catalysed by phosphomannomutase: Varpa_4301.
3. D-Mannose 1-phosphate => GDP-mannose. GTP + D-Mannose 1-phosphate <=> Diphosphate + GDP-mannose (R00885, EC 2.7.7.13). Catalysed by mannose-1-phosphate guanylyltransferase / mannose-6-phosphate isomerase: Varpa_2870.

[GDP-D-Rha biosynthesis, GDP-Man => GDP-D-Rha (module M01018, complete in this genome)]
1. GDP-mannose => GDP-4-dehydro-6-deoxy-D-mannose. GDP-mannose <=> GDP-4-dehydro-6-deoxy-D-mannose + H2O (R00888, EC 4.2.1.47). Catalysed by GDPmannose 4,6-dehydratase: Varpa_2869.
2. GDP-4-dehydro-6-deoxy-D-mannose => GDP-6-deoxy-D-mannose. GDP-6-deoxy-D-mannose + NAD+ <=> GDP-4-dehydro-6-deoxy-D-mannose + NADH + H+ (R03397, EC 1.1.1.281). Catalysed by GDP-4-dehydro-6-deoxy-D-mannose reductase: Varpa_0776. Alternatively: GDP-6-deoxy-D-mannose + NADP+ <=> GDP-4-dehydro-6-deoxy-D-mannose + NADPH + H+ (R03399, EC 1.1.1.281). Catalysed by GDP-4-dehydro-6-deoxy-D-mannose reductase: Varpa_0776.

[UDP-Galf biosynthesis, UDP-Glc => UDP-Galf (module M01004, complete in this genome)]
1. UDP-glucose <=> UDP-alpha-D-galactose (R00291, EC 5.1.3.2). Catalysed by UDP-glucose 4-epimerase: Varpa_0779, Varpa_1355, Varpa_2874, Varpa_3043, Varpa_4062, Varpa_4681.
2. UDP-alpha-D-galactose <=> UDP-alpha-D-galactofuranose (R00505, EC 5.4.99.9). Catalysed by UDP-galactopyranose mutase: Varpa_3042.

[UDP-ManNAc3NAcA biosynthesis, UDP-GlcNAc => UDP-ManNAc3NAcA (module M01035, partly present)]
1. UDP-N-acetyl-alpha-D-glucosamine => UDP-N-acetyl-2-amino-2-deoxy-D-glucuronate. UDP-N-acetyl-alpha-D-glucosamine + 2 NAD+ + H2O <=> UDP-N-acetyl-2-amino-2-deoxy-D-glucuronate + 2 NADH + 2 H+ (R00421, EC 1.1.1.136). Catalysed by UDP-N-acetyl-D-glucosamine/UDP-N-acetyl-D-galactosamine dehydrogenase: Varpa_4689.
2. UDP-N-acetyl-2-amino-2-deoxy-D-glucuronate => UDP-2-acetamido-2-deoxy-alpha-D-ribo-hex-3-uluronate. UDP-N-acetyl-2-amino-2-deoxy-D-glucuronate + NAD+ <=> UDP-2-acetamido-2-deoxy-alpha-D-ribo-hex-3-uluronate + NADH + H+ (R10140, EC 1.1.1.335). Catalysed by UDP-N-acetyl-2-amino-2-deoxyglucuronate dehydrogenase: Varpa_4688.
3. UDP-2-acetamido-2-deoxy-alpha-D-ribo-hex-3-uluronate => UDP-2-acetamido-3-amino-2,3-dideoxy-alpha-D-glucuronate. UDP-2-acetamido-2-deoxy-alpha-D-ribo-hex-3-uluronate + L-Glutamate <=> UDP-2-acetamido-3-amino-2,3-dideoxy-alpha-D-glucuronate + 2-Oxoglutarate (R10141, EC 2.6.1.98). Catalysed by UDP-2-acetamido-2-deoxy-ribo-hexuluronate aminotransferase: Varpa_4686.
4. UDP-2-acetamido-3-amino-2,3-dideoxy-alpha-D-glucuronate => UDP-2,3-diacetamido-2,3-dideoxy-alpha-D-glucuronate. Acetyl-CoA + UDP-2-acetamido-3-amino-2,3-dideoxy-alpha-D-glucuronate <=> CoA + UDP-2,3-diacetamido-2,3-dideoxy-alpha-D-glucuronate (R10100, EC 2.3.1.201). Catalysed by UDP-2-acetamido-3-amino-2,3-dideoxy-glucuronate N-acetyltransferase: Varpa_4687.
5. UDP-2,3-diacetamido-2,3-dideoxy-alpha-D-glucuronate => UDP-2,3-diacetamido-2,3-dideoxy-alpha-D-mannuronate. Reaction R09600. No gene is listed for this step.

[GDP-DDmanHep biosynthesis, sedoheptulose-7P => GDP-DDmanHep (module M01028, partly present)]
1. Sedoheptulose 7-phosphate <=> D-glycero-alpha-D-manno-Heptose 7-phosphate (R09769, EC 5.3.1.28). Catalysed by D-sedoheptulose 7-phosphate isomerase: Varpa_5478.
2. D-glycero-alpha-D-manno-Heptose 7-phosphate => D-glycero-alpha-D-manno-Heptose 1,7-bisphosphate. Reaction R09770. No gene is listed for this step.
3. D-glycero-alpha-D-manno-Heptose 1,7-bisphosphate => D-glycero-alpha-D-manno-Heptose 1-phosphate. D-glycero-alpha-D-manno-Heptose 1,7-bisphosphate + H2O <=> D-glycero-alpha-D-manno-Heptose 1-phosphate + Orthophosphate (R09771, EC 3.1.3.83). Catalysed by D-glycero-D-manno-heptose 1,7-bisphosphate phosphatase: Varpa_5390.
4. D-glycero-alpha-D-manno-Heptose 1-phosphate => GDP-D-glycero-alpha-D-manno-heptose. Reaction R09772. No gene is listed for this step.

[UDP-Xyl/L-Ara biosynthesis, UDP-Glc => UDP-Xyl => UDP-L-Ala (module M00997, partly present)]
1. UDP-glucose => UDP-glucuronate. UDP-glucose + H2O + 2 NAD+ <=> UDP-glucuronate + 2 NADH + 2 H+ (R00286, EC 1.1.1.22). Catalysed by UDPglucose 6-dehydrogenase: Varpa_3050, Varpa_5657.
2. UDP-glucuronate => UDP-D-xylose. UDP-glucuronate <=> UDP-D-xylose + CO2 (R01384, EC 4.1.1.35). Catalysed by UDP-glucuronate decarboxylase: Varpa_3051.
3. UDP-D-xylose <=> UDP-L-arabinose. Reaction R01473. No gene is listed for this step.

[Further reactions]
Sedoheptulose 7-phosphate <=> D-glycero-beta-D-manno-Heptose 7-phosphate (R05645, EC 5.3.1.28). Catalysed by D-sedoheptulose 7-phosphate isomerase: Varpa_5478.
D-glycero-beta-D-manno-Heptose 1,7-bisphosphate => D-glycero-beta-D-manno-Heptose 1-phosphate. D-glycero-beta-D-manno-Heptose 1,7-bisphosphate + H2O <=> D-glycero-beta-D-manno-Heptose 1-phosphate + Orthophosphate (R05647, EC 3.1.3.82). Catalysed by D-glycero-D-manno-heptose 1,7-bisphosphate phosphatase: Varpa_5390.
CDP-4-dehydro-6-deoxy-D-glucose => CDP-4-dehydro-3,6-dideoxy-D-glucose. CDP-4-dehydro-3,6-dideoxy-D-glucose + NAD+ + H2O <=> CDP-4-dehydro-6-deoxy-D-glucose + NADH + H+ (R03391, EC 1.17.1.1). Catalysed by CDP-4-dehydro-6-deoxyglucose reductase, E3: Varpa_1394.
CDP-4-dehydro-6-deoxy-D-glucose => CDP-4-dehydro-3,6-dideoxy-D-glucose. CDP-4-dehydro-3,6-dideoxy-D-glucose + NADP+ + H2O <=> CDP-4-dehydro-6-deoxy-D-glucose + NADPH + H+ (R03392, EC 1.17.1.1). Catalysed by CDP-4-dehydro-6-deoxyglucose reductase, E3: Varpa_1394.
CDP-3,6-dideoxy-D-glucose <=> CDP-3,6-dideoxy-D-mannose (R04266, EC 5.1.3.10). Catalysed by CDP-paratose 2-epimerase: Varpa_3055.
UDP-N-acetyl-D-galactosamine => UDP-N-acetyl-D-galactosaminuronic acid. UDP-N-acetyl-D-galactosamine + 2 NAD+ + H2O <=> UDP-N-acetyl-D-galactosaminuronic acid + 2 NADH + 2 H+ (R06894, EC 1.1.1.-). Catalysed by UDP-N-acetyl-D-glucosamine/UDP-N-acetyl-D-galactosamine dehydrogenase: Varpa_4689.
GDP-4-dehydro-6-deoxy-D-mannose => GDP-L-fucose. GDP-L-fucose + NADP+ <=> GDP-4-dehydro-6-deoxy-D-mannose + NADPH + H+ (R05692, EC 1.1.1.271). Catalysed by GDP-L-fucose synthase: Varpa_2881.
D-Glucose 1-phosphate => ADP-glucose. ATP + D-Glucose 1-phosphate <=> Diphosphate + ADP-glucose (R00948, EC 2.7.7.27). Catalysed by glucose-1-phosphate adenylyltransferase: Varpa_0440.
dTDP-6-deoxy-beta-L-talose <=> dTDP-L-rhamnose (R10279, EC 5.1.3.25). Catalysed by dTDP-L-rhamnose 4-epimerase: Varpa_3054.
alpha-D-Glucose 6-phosphate <=> D-Fructose 6-phosphate (R13199, EC 5.3.1.9). Catalysed by glucose-6-phosphate isomerase: Varpa_1187.
UDP-L-arabinose <=> UDP-L-arabinofuranose (R09009, EC 5.4.99.9). Catalysed by UDP-galactopyranose mutase: Varpa_3042.
N-Acetyl-D-glucosamine => N-Acetyl-alpha-D-glucosamine 1-phosphate. N-Acetyl-D-glucosamine + ATP <=> N-Acetyl-alpha-D-glucosamine 1-phosphate + ADP (R08968, EC 2.7.1.162, 2.7.1.-). Catalysed by N-acetylmuramate 1-kinase: Varpa_5997.
D-Fructose => D-Fructose 6-phosphate. ATP + D-Fructose <=> ADP + D-Fructose 6-phosphate (R00760, EC 2.7.1.4). Catalysed by fructokinase: Varpa_1198.

[Modules complete in this genome]
CMP-KDO biosynthesis, ribulose-5P => CMP-KDO (M00063)
UDP-Glc biosynthesis, Glc => UDP-Glc (M00549)
dTDP-L-Rha biosynthesis, Glc-1P => dTDP-L-Rha (M00793)
UDP-GlcNAc biosynthesis, prokaryotes, Fru-6P => UDP-GlcNAc (M00909)
UDP-MurNAc biosynthesis, Fru-6P => UDP-MurNAc (M00995)
GDP-L-Fuc biosynthesis, GDP-Man => GDP-L-Fuc (M01016)
UDP-QuiNAc biosynthesis, UDP-GlcNAc => UDP-QuiNAc (M01009)
UDP-MurNAc biosynthesis, anhMurNAc => UDP-MurNAc (M00996)
UDP-Galf biosynthesis, UDP-Glc => UDP-Galf (M01004)
GDP-Man biosynthesis, Fru-6P => GDP-Man (M01000)
GDP-D-Rha biosynthesis, GDP-Man => GDP-D-Rha (M01018)
